# Cardiolipin Biosynthesis CL(i-12:0/a-17:0/i-13:0/i-16:0)[rac] (SMP0367272)

Organism: Homo sapiens
Category: Metabolic

## Summary
Cardiolipin (CL) is an important component of the inner mitochondrial membrane where it constitutes about 20% of the total lipid composition. It is essential for the optimal function of numerous enzymes that are involved in mitochondrial energy metabolism (Wikipedia). Cardiolipin biosynthesis occurs mainly in the mitochondria, but there also exists an alternative synthesis route for CDP-diacylglycerol that takes place in the endoplasmic reticulum. This second route may supplement this pathway. All membrane-localized enzymes are coloured dark green in the image. First, dihydroxyacetone phosphate (or glycerone phosphate) from glycolysis is used by the cytosolic enzyme glycerol-3-phosphate dehydrogenase [NAD(+)] to synthesize sn-glycerol 3-phosphate. Second, the mitochondrial outer membrane enzyme glycerol-3-phosphate acyltransferase esterifies an acyl-group to the sn-1 position of sn-glycerol 3-phosphate to form 1-acyl-sn-glycerol 3-phosphate (lysophosphatidic acid or LPA). Third, the enzyme 1-acyl-sn-glycerol-3-phosphate acyltransferase converts LPA into phosphatidic acid (PA or 1,2-diacyl-sn-glycerol 3-phosphate) by esterifying an acyl-group to the sn-2 position of the glycerol backbone. PA is then transferred to the inner mitochondrial membrane to continue cardiolipin synthesis. Fourth, magnesium-dependent phosphatidate cytidylyltransferase catalyzes the conversion of PA into CDP-diacylglycerol. Fifth, CDP-diacylglycerol--glycerol-3-phosphate 3-phosphatidyltransferase synthesizes phosphatidylglycerophosphate (PGP). Sixth, phosphatidylglycerophosphatase and protein-tyrosine phosphatase dephosphorylates PGP to form phosphatidylglycerol (PG). Last, cardiolipin synthase catalyzes the synthesis of cardiolipin by transferring a phosphatidyl group from a second CDP-diacylglycerol to PG. It requires a divalent metal cation cofactor.

## References
PMID 16678169, PMID 21173190, PMID 22409430, PMID 18238778, PMID 16460752, PMID 24549054, PMID 7772607, PMID 14702039, PMID 17974005